One subsystem of Latilactobacillus_curvatus_ELA214388_testmultiplegenomes (TheMEMOLab/SalmonMicrobialGenomeAtlas_SMGA), a genome-scale metabolic model of Latilactobacillus curvatus: 11 reactions and 1 gene.
The model file names no subsystems; reactions are grouped by the subsystem or pathway that their identifiers have in BiGG, VMH, KEGG or MetaCyc, so a group may be only a fragment of its pathway.

1. L tyrosine 2 oxoglutarate aminotransferase, EC 2.6.1.1, 2.6.1.5, 2.6.1.57
   2-Oxoglutarate + L-Tyrosine <-> L-Glutamate + 3-(4-Hydroxyphenyl)pyruvate  (cytosol)
   Genes: Latilactobacillus_curvatus_ELA214388__testmultiplegenomes.RAST.CDS.248

2. chorismate hydroxymutase, EC 5.4.4.2, 5.4.99.6
   Chorismate -> Isochorismate  (cytosol)
   Genes: unknown gene

3. 1R 6R 6 hydroxy 2 succinylcyclohexa 2 4 diene 1 carboxylate hydrolyase 2 succinylbenzoate forming, EC 4.2.1.113
   2-Succinyl-6-hydroxy-2,4-cyclohexadiene-1-carboxylate -> H2O + O-Succinylbenzoate  (cytosol)
   Genes: unknown gene

4. O Succinylbenzoate CoA ligase AMP forming, EC 6.2.1.26
   ATP + Coenzyme A + O-Succinylbenzoate -> H+ + Diphosphate + AMP + O-Succinylbenzoyl-CoA  (cytosol)
   Genes: unknown gene

5. S adenosyl L methionine 3 all trans octaprenylbenzene 1 2 diol 2 O methyltransferase, EC 2.1.1.222
   S-Adenosyl-L-methionine + 2-Octaprenyl-6-hydroxyphenol -> H+ + S-Adenosyl-L-homocysteine + 2-Octaprenyl-6-methoxyphenol  (cytosol)
   Genes: unknown gene

6. R04989, EC 1.14.13.-
   O2 + Nicotinamide adenine dinucleotide phosphate - reduced + 2-Octaprenyl-6-methoxyphenol -> H2O + H+ + Nicotinamide adenine dinucleotide phosphate + 2-Octaprenyl-6-methoxy-1,4-benzoquinone  (cytosol)
   Genes: unknown gene

7. R_rxn03397, EC 2.1.1.201
   S-Adenosyl-L-methionine + 2-Octaprenyl-6-methoxy-1,4-benzoquinone -> H+ + S-Adenosyl-L-homocysteine + 2-Octaprenyl-3-methyl-6-methoxy-1,4-benzoquinone  (cytosol)
   Genes: unknown gene

8. 2 Octaprenyl 3 methyl 6 methoxy 1 4 benzoquinone NADPH2 oxygen oxidoreductase, EC 1.14.13.-
   H+ + O2 + Nicotinamide adenine dinucleotide phosphate - reduced + 2-Octaprenyl-3-methyl-6-methoxy-1,4-benzoquinone -> H2O + Nicotinamide adenine dinucleotide phosphate + ocmhmxbq  (cytosol)
   Genes: unknown gene

9. R05614, EC 2.1.1.64
   S-Adenosyl-L-methionine + ocmhmxbq -> H+ + S-Adenosyl-L-homocysteine + Ubiquinone-8  (cytosol)
   Genes: unknown gene

10. all trans octaprenyl diphosphate 4 hydroxybenzoate 3 octaprenyltransferase, EC 2.5.1.-, 2.5.1.39
   All-trans-Octaprenyl diphosphate + 4-Hydroxybenzoate -> H+ + Diphosphate + 3-Octaprenyl-4-hydroxybenzoate  (cytosol)
   Genes: unknown gene

11. 3 octaprenyl 4 hydroxybenzoate carboxy lyase, EC 4.1.1.-
   H+ + 3-Octaprenyl-4-hydroxybenzoate -> CO2 + 2-Octaprenylphenol  (cytosol)
   Genes: unknown gene

Subsystem: Ubiquinone and other terpenoid-quinone biosynthesis